One subsystem of SRR9275086.asm1 (Gibbons-Lab/2021_microbiome_course_data), a genome-scale metabolic model of an organism or community that the file does not name: 93 reactions and 41 genes.
The model file names no subsystems; reactions are grouped by the subsystem or pathway that their identifiers have in BiGG, VMH, KEGG or MetaCyc, so a group may be only a fragment of its pathway.

- 3 UMP + H2O => Phosphate + Uridine in the periplasm. 3'-nucleotidase (UMP) (periplasm) (EC 3.1.3.6), encoded by k141_13_30. Rhea 27890, 27891; KEGG R01877; MetaNetX MNXR94932.
- 3 CMP + H2O => Cytidine + Phosphate in the periplasm. 3'-nucleotidase (CMP) (periplasm) (EC 3.1.3.6), encoded by k141_13_30. Rhea 27894, 27895; KEGG R02370; MetaNetX MNXR94934.
- 3 AMP + H2O => Adenosine + Phosphate in the periplasm. 3'-nucleotidase (AMP) (periplasm) (EC 3.1.3.6), encoded by k141_13_30. Rhea 27898, 27899; KEGG R01562; MetaNetX MNXR94935.
- Guanosine 3 phosphate + H2O => Guanosine + Phosphate in the periplasm. 3'-nucleotidase (GMP) (periplasm) (EC 3.1.3.6), encoded by k141_13_30. Rhea 27862, 27863; KEGG R02148; MetaNetX MNXR94936.
- AMP + ATP <=> 2 ADP in the cytosol. Adenylate kinase (EC 2.7.4.3), encoded by k141_47_345. Rhea 12973, 12974; KEGG R00127; MetaNetX MNXR95450.
- AMP + GTP <=> ADP + GDP in the cytosol. Adentylate kinase (GTP) (EC 2.7.4.10, 2.7.4.4), encoded by k141_47_345 or k141_47_545. Rhea 29863, 29864; MetaNetX MNXR95452.
- ATP => CAMP + Diphosphate in the cytosol. Adenylate cyclase (EC 4.6.1.1), encoded by k141_28_115. Rhea 15389, 15390; KEGG R00089; MetaNetX MNXR95444.
- CAMP + H2O => AMP + H+ in the cytosol. 3',5'-cyclic-nucleotide phosphodiesterase (EC 3.1.4.17, 3.1.4.53), no gene assigned. Rhea 25277, 25278; KEGG R00191; MetaNetX MNXR95886.
- Adenosine + ATP => ADP + AMP + H+ in the cytosol. Adenosine kinase (EC 2.7.1.20, 2.7.1.74), encoded by k141_47_345. Rhea 20824, 20825; KEGG R00185; MetaNetX MNXR95456.
- ADPribose + H2O => AMP + 2 H+ + Alpha-D-Ribose 5-phosphate in the cytosol. ADPribose diphosphatase (EC 3.6.1.13), encoded by k141_29_28. MetaNetX MNXR95480.
- Adenine + 5-Phospho-alpha-D-ribose 1-diphosphate => AMP + Diphosphate in the cytosol. Adenine phosphoribosyltransferase (EC 2.4.2.7, 2.4.2.8), encoded by k141_29_157 or k141_47_410. Rhea 16609, 16610; KEGG R00190; MetaNetX MNXR95482.
- 2 ATP + H+ => P1,P4-Bis(5'-adenosyl) tetraphosphate + Diphosphate in the cytosol. Ap4A synthetase (EC 2.7.7), encoded by k141_47_379. Rhea 34935, 34936; MetaNetX MNXR95858.
- P1,P4-Bis(5'-adenosyl) tetraphosphate + H2O => 2 ADP + 2 H+ in the cytosol. Ap4A hydrolase (EC 3.6.1.41), no gene assigned. Rhea 24252, 24253; KEGG R00125; MetaNetX MNXR95856.
- ATP + H2O + H+ => ITP + Ammonium in the cytosol. ATP amine hydrolysis (spontaneous) (EC 3.5.4.17, 3.5.4.18), spontaneous (no gene). Rhea 13037, 13038; KEGG R00088; MetaNetX MNXR96130.
- AMP + ITP <=> ADP + IDP in the cytosol. Adentylate kinase (ITP), encoded by k141_47_345. Rhea 29867, 29868; MetaNetX MNXR95453.
- H2O + ITP => H+ + IMP + Diphosphate in the cytosol. Nucleoside triphosphate pyrophosphorylase (itp) (EC 3.6.1.-, 3.6.1.8, 3.6.1.9), encoded by k141_47_234. Rhea 29399, 29400; KEGG R00720; MetaNetX MNXR102056.
- ATP + CMP <=> ADP + CDP in the cytosol. Cytidylate kinase (CMP) (EC 2.7.4.14, 2.7.4.25), encoded by k141_29_165. Rhea 11600, 11601; KEGG R00512; MetaNetX MNXR97047.
- ATP + CDP <=> ADP + CTP in the cytosol. Nucleoside-diphosphate kinase (ATP:CDP) (EC 2.7.4.6), encoded by k141_47_345. Rhea 25237, 25238; KEGG R00570; MetaNetX MNXR101936.
- CTP + H2O => CDP + H+ + Phosphate in the cytosol. Nucleoside-triphosphatase (CTP) (EC 3.6.1.15, 3.6.1.5), encoded by k141_47_233. Rhea 29387, 29388; KEGG R00569; MetaNetX MNXR102045.
- CDP + H+ + Phosphoenolpyruvate => CTP + Pyruvate in the cytosol. Pyruvate kinase(4) (EC 2.7.1.40), encoded by k141_29_24. KEGG R00572; MetaNetX MNXR103373.
- CTP + H2O => CMP + H+ + Diphosphate in the cytosol. Nucleoside triphosphate pyrophosphorylase (ctp) (EC 3.6.1.65, 3.6.1.8, 3.6.1.9), encoded by k141_4_8. Rhea 27762, 27763; KEGG R00515; MetaNetX MNXR102053.
- CTP + Reduced thioredoxin => DCTP + H2O + Oxidized thioredoxin in the cytosol. Ribonucleoside triphosphate reductase  CTP (EC 1.17.4.2), encoded by k141_4_21 or k141_6_13 or (k141_4_21 and k141_4_22). KEGG R02022; MetaNetX MNXR104076.
- DCTP + H2O + H+ => DUTP + Ammonium in the cytosol. DCTP deaminase (EC 3.5.4.13), encoded by k141_43_44 or k141_47_420. Rhea 22680, 22681; KEGG R02325; MetaNetX MNXR97201.
- DUTP + H2O => DUMP + H+ + Diphosphate in the cytosol. DUTP diphosphatase (EC 3.6.1.-, 3.6.1.23, 3.6.1.9), encoded by k141_28_166 or k141_28_81 or k141_47_234. Rhea 10248, 10249; KEGG R02100; MetaNetX MNXR97822.
- DUMP + H2O => Deoxyuridine + Phosphate in the cytosol. 5'-nucleotidase (dUMP) (EC 3.1.3.5, 3.1.3.89), encoded by k141_47_550. Rhea 29355, 29356; KEGG R02102; MetaNetX MNXR102028.
- DUMP + 5,10-Methylenetetrahydrofolate => 7,8-Dihydrofolate + DTMP in the cytosol. Thymidylate synthase (EC 2.1.1.45), encoded by k141_47_391. Rhea 12104, 12105; KEGG R02101; MetaNetX MNXR104889.
- ATP + DTMP <=> ADP + DTDP in the cytosol. DTMP kinase (EC 2.7.4.12, 2.7.4.13, 2.7.4.9), encoded by k141_47_166. Rhea 13517, 13518; KEGG R02094; MetaNetX MNXR97804.
- ATP + DTDP <=> ADP + DTTP in the cytosol. Nucleoside-diphosphate kinase (ATP:dTDP) (EC 2.7.4.6), encoded by k141_47_345. Rhea 27682, 27683; KEGG R02093; MetaNetX MNXR101937.
- DTTP + H2O => DTMP + H+ + Diphosphate in the cytosol. Nucleoside triphosphate pyrophosphorylase (dttp) (EC 3.6.1.19, 3.6.1.9), encoded by k141_28_166. Rhea 28534, 28535; KEGG R11323; MetaNetX MNXR97809.
- DTMP + H2O => Phosphate + Thymidine in the cytosol. 5'-nucleotidase (dTMP) (EC 3.1.3.35, 3.1.3.5, 3.1.3.89), encoded by k141_47_550. Rhea 11080, 11081; KEGG R01569; MetaNetX MNXR102035.
- ATP + Thymidine => ADP + DTMP + H+ in the cytosol. Thymidine kinase (ATP:thymidine) (EC 2.7.1.145, 2.7.1.21), encoded by k141_47_166. Rhea 19129, 19130; KEGG R01567; MetaNetX MNXR104885.
- Phosphate + Thymidine <=> 2-Deoxy-D-ribose 1-phosphate + Thymine in the cytosol. Thymidine phosphorylase (EC 2.4.2.2, 2.4.2.4), no gene assigned. Rhea 16037, 16038; KEGG R01570; MetaNetX MNXR104887.
- Deoxyinosine + Phosphate <=> 2-Deoxy-D-ribose 1-phosphate + Hypoxanthine in the cytosol. Purine-nucleoside phosphorylase (Deoxyinosine) (EC 2.4.2.1, 2.4.2.4), no gene assigned. Rhea 27750, 27751; KEGG R02748; MetaNetX MNXR103348.
- Hypoxanthine + 5-Phospho-alpha-D-ribose 1-diphosphate => IMP + Diphosphate in the cytosol. Hypoxanthine phosphoribosyltransferase (Hypoxanthine) (EC 2.4.2.8), encoded by k141_47_410. Rhea 17973, 17974; KEGG R01132; MetaNetX MNXR100752.
- DTDP + H+ + Phosphoenolpyruvate => DTTP + Pyruvate in the cytosol. RE2954, encoded by k141_29_24.
- ATP + DUMP <=> ADP + DUDP in the cytosol. Uridylate kinase (dUMP) (EC 2.7.4.13, 2.7.4.4, 2.7.4.9), encoded by k141_29_133 or k141_29_165 or k141_47_166. Rhea 30655, 30656; KEGG R02098; MetaNetX MNXR105160.
- ATP + DUDP <=> ADP + DUTP in the cytosol. Nucleoside-diphosphate kinase (ATP:dUDP) (EC 2.7.4.6), encoded by k141_47_345. Rhea 28582, 28583; KEGG R02331; MetaNetX MNXR101938.
- ATP + DCDP <=> ADP + DCTP in the cytosol. Nucleoside-diphosphate kinase (ATP:dCDP) (EC 2.7.4.6), encoded by k141_47_345. Rhea 27678, 27679; KEGG R02326; MetaNetX MNXR101939.
- DCTP + H2O => DCMP + H+ + Diphosphate in the cytosol. Nucleoside triphosphate pyrophosphorylase (dctp) (EC 3.6.1.12, 3.6.1.65, 3.6.1.9), encoded by k141_28_166 or k141_4_8. Rhea 22636, 22637; KEGG R01668; MetaNetX MNXR97203.
- ATP + DCMP <=> ADP + DCDP in the cytosol. Cytidylate kinase (dCMP) (EC 2.7.4.13, 2.7.4.14, 2.7.4.25), encoded by k141_29_165. Rhea 25094, 25095; KEGG R01665; MetaNetX MNXR97053.
- CTP + Flavodoxin (reduced) - obsolete => DCTP + Flavodoxin (oxidized) - obsolete + H2O in the cytosol. Ribonucleoside-triphosphate reductase (CTP) (flavodoxin), encoded by k141_4_21 or (k141_4_21 and k141_4_22). MetaNetX MNXR104077.
- CDP + Reduced thioredoxin => DCDP + H2O + Oxidized thioredoxin in the cytosol. Ribonucleoside-diphosphate reductase (CDP) (EC 1.17.4.1), encoded by k141_6_13. KEGG R02024; MetaNetX MNXR104064.
- ATP + DAMP <=> ADP + DADP in the cytosol. Deoxyadenylate kinase (EC 2.7.4.11, 2.7.4.13, 2.7.4.3), encoded by k141_47_345. Rhea 23100, 23101; KEGG R01547; MetaNetX MNXR96117.
- ATP + DADP <=> ADP + DATP in the cytosol. Nucleoside-diphosphate kinase (ATP:dADP) (EC 2.7.4.6), encoded by k141_47_345. Rhea 27674, 27675; KEGG R01137; MetaNetX MNXR101940.
- DATP + H2O + H+ => DITP(4-) + Ammonium in the cytosol. DATP amine hydrolysis (spontaneous), spontaneous (no gene). MetaNetX MNXR97174.
- DITP(4-) + H2O => DIMP C10H12N4O7P + H+ + Diphosphate in the cytosol. Nucleoside triphosphate pyrophosphorylase (ditp) (EC 3.6.1.-, 3.6.1.66), encoded by k141_47_234. Rhea 28342, 28343; KEGG R03531; MetaNetX MNXR102050.
- DIMP C10H12N4O7P + H2O => Deoxyinosine + Phosphate in the cytosol. 5'-nucleotidase (dIMP), no gene assigned. Rhea 29383, 29384; MetaNetX MNXR102031.
- Deoxycytidine + H2O + H+ => Deoxyuridine + Ammonium in the cytosol. Deoxycytidine deaminase (EC 3.5.4.5), encoded by k141_47_420. Rhea 13433, 13434; KEGG R02485; MetaNetX MNXR97207.
- 2 GTP => Cyclic diguanosine monophosphate + 2 Diphosphate in the cytosol. Diguanylate cyclase, encoded by k141_14_20 or k141_29_12 or k141_47_281 or k141_47_404. MetaNetX MNXR97353.
- 5,6-dihydrouracil + Nicotinamide adenine dinucleotide <=> H+ + Nicotinamide adenine dinucleotide - reduced + Uracil in the cytosol. Dihydrouracil dehydrogenase (NAD) (EC 1.3.1.1), encoded by k141_47_66. Rhea 20189, 20190; KEGG R00977; MetaNetX MNXR97816.
- 5-Phospho-alpha-D-ribose 1-diphosphate + Uracil => Diphosphate + UMP in the cytosol. Uracil phosphoribosyltransferase (EC 2.4.2.9), encoded by k141_47_131. Rhea 13017, 13018; KEGG R00966; MetaNetX MNXR105142.
- H2O + UMP => Phosphate + Uridine in the cytosol. 5'-nucleotidase (UMP) (EC 3.1.3.5), encoded by k141_47_550. Rhea 29359, 29360; KEGG R00963; MetaNetX MNXR102032.
- ATP + UMP <=> ADP + UDP in the cytosol. UMP kinase (EC 2.7.4.14, 2.7.4.22, 2.7.4.4), encoded by k141_29_133 or k141_29_165 or (k141_29_133 and k141_29_165). Rhea 24400, 24401; KEGG R00158; MetaNetX MNXR105118.
- GTP + 2 H2O => GMP + 2 H+ + 2 Phosphate in the cytosol. GTP diphosphohydrolase (EC 3.6.1.5), encoded by k141_28_80. MetaNetX MNXR100458.
- ATP + GMP <=> ADP + GDP in the cytosol. Guanylate kinase (GMP:ATP) (EC 2.7.4.8), encoded by k141_47_545. Rhea 20780, 20781; KEGG R00332; MetaNetX MNXR100144.
- GTP + H2O + H+ => Ammonium + XTP in the cytosol. GTP amine hydrolysis (spontaneous), spontaneous (no gene). MetaNetX MNXR100459.
- H2O + XTP => H+ + Diphosphate + Xanthosine 5'-phosphate in the cytosol. Nucleoside triphosphate pyrophosphorylase (xtp) (EC 3.6.1.-, 3.6.1.66), encoded by k141_47_234. Rhea 28610, 28611; KEGG R02720; MetaNetX MNXR102051.
- GTP => 3',5'-Cyclic GMP + Diphosphate in the cytosol. Guanylate cyclase (EC 4.6.1.1, 4.6.1.2), encoded by k141_14_20 or k141_47_404. Rhea 13665, 13666; KEGG R00434; MetaNetX MNXR100463.
- 3',5'-Cyclic GMP + H2O => GMP + H+ in the cytosol. 3',5'-cyclic-nucleotide phosphodiesterase (EC 3.1.4.17, 3.1.4.35), encoded by k141_14_20 or k141_47_404. Rhea 16957, 16958; KEGG R01234; MetaNetX MNXR100078.
- H2O + Inosine => Hypoxanthine + D-Ribose in the cytosol. Inosine hydrolase (EC 3.2.2.1, 3.2.2.2, 3.2.2.8), encoded by k141_11_20 or k141_28_264. Rhea 16657, 16658; KEGG R01770; MetaNetX MNXR100844.
- 5-Phosphoguanylyl(3->5)guanosine + H2O => 2 GMP + H+ in the cytosol. Linear diguanylate phosphodiesterase, encoded by k141_14_20. MetaNetX MNXR101036.
- ATP + GDP <=> ADP + GTP in the cytosol. Nucleoside-diphosphate kinase (ATP:GDP) (EC 2.7.4.6), encoded by k141_47_345. Rhea 27686, 27687; KEGG R00330; MetaNetX MNXR96119.
- ATP + UDP <=> ADP + UTP in the cytosol. Nucleoside-diphosphate kinase (ATP:UDP) (EC 2.7.4.6), encoded by k141_47_345. Rhea 25098, 25099; KEGG R00156; MetaNetX MNXR101935.
- H2O + UTP => H+ + Diphosphate + UMP in the cytosol. Nucleoside triphosphate pyrophosphorylase (utp) (EC 3.6.1.8, 3.6.1.9), encoded by k141_47_234. Rhea 29395, 29396; KEGG R00662; MetaNetX MNXR102055.
- Reduced thioredoxin + UTP => DUTP + H2O + Oxidized thioredoxin in the cytosol. Ribonucleoside triphosphate reductase  UTP (EC 1.17.4.2), encoded by k141_4_21 or k141_6_13 or (k141_4_21 and k141_4_22). KEGG R02023; MetaNetX MNXR104079.
- Flavodoxin (reduced) - obsolete + UTP => DUTP + Flavodoxin (oxidized) - obsolete + H2O in the cytosol. Ribonucleoside-triphosphate reductase (UTP) (flavodoxin), encoded by k141_4_21 or (k141_4_21 and k141_4_22). MetaNetX MNXR104080.
- ATP + H+ + Nicotinate D-ribonucleotide <=> Deamino-NAD+ + Diphosphate in the cytosol. Nicotinate-nucleotide adenylyltransferase (EC 2.7.7.1, 2.7.7.18), encoded by k141_48_21. Rhea 22860, 22861; KEGG R03005; MetaNetX MNXR101978.
- H2O + UMP => Phosphate + Uridine in the periplasm. 5'-nucleotidase (UMP) (EC 3.1.3.5), encoded by k141_13_30. Rhea 29359, 29360; KEGG R00963; MetaNetX MNXR102032.
- CMP + H2O => Cytidine + Phosphate in the periplasm. 5'-nucleotidase (CMP) (EC 3.1.3.5, 3.1.3.91), encoded by k141_13_30. Rhea 29367, 29368; KEGG R00511; MetaNetX MNXR102034.
- AMP + H2O => Adenosine + Phosphate in the periplasm. 5'-nucleotidase (AMP) (EC 3.1.3.5), encoded by k141_13_30. Rhea 29375, 29376; KEGG R00183; MetaNetX MNXR102037.
- GMP + H2O => Guanosine + Phosphate in the periplasm. 5'-nucleotidase (GMP) (EC 3.1.3.5), encoded by k141_13_30. Rhea 27714, 27715; KEGG R01227; MetaNetX MNXR100381.
- GTP + H2O => GDP + H+ + Phosphate in the cytosol. Nucleoside-triphosphatase (GTP) (EC 3.6.1.15, 3.6.1.5, 3.6.5.1, 3.6.5.2, 3.6.5.3, 3.6.5.4, 3.6.5.5, 3.6.5.6), encoded by k141_28_193 or k141_47_357 or k141_47_538 or (k141_47_538 and k141_47_539). Rhea 19669, 19670; KEGG R00335; MetaNetX MNXR102043.
- GTP + H2O => GMP + H+ + Diphosphate in the cytosol. Nucleoside triphosphate pyrophosphorylase (gtp) (EC 3.6.1.-, 3.6.1.8, 3.6.1.9), encoded by k141_47_234 or k141_4_8. Rhea 29391, 29392; KEGG R00426; MetaNetX MNXR102052.
- GTP + H2O => Guanosine + Inorganic triphosphate in the cytosol. Nucleoside triphosphate tripolyhydrolase, encoded by k141_47_500. Rhea 30559, 30560; MetaNetX MNXR102058.
- Guanosine + Phosphate <=> Guanine + Alpha-D-Ribose 1-phosphate in the cytosol. Purine-nucleoside phosphorylase (Guanosine) (EC 2.4.2.1, 2.4.2.15), no gene assigned. Rhea 13233, 13234; KEGG R02147; MetaNetX MNXR103345.
- Guanine + H2O + H+ => Ammonium + Xanthine in the cytosol. Guanine deaminase (EC 3.5.4.3), encoded by k141_43_47. Rhea 14665, 14666; KEGG R01676; MetaNetX MNXR100464.
- Phosphate + Xanthosine <=> Alpha-D-Ribose 1-phosphate + Xanthine in the cytosol. Purine-nucleoside phosphorylase (Xanthosine) (EC 2.4.2.-, 2.4.2.1), no gene assigned. Rhea 27638, 27639; KEGG R02297; MetaNetX MNXR103349.
- 5-Phospho-alpha-D-ribose 1-diphosphate + Xanthine => Diphosphate + Xanthosine 5'-phosphate in the cytosol. Xanthine phosphoribosyltransferase (EC 2.4.2.22, 2.4.2.8), encoded by k141_29_39 or k141_47_410. Rhea 10800, 10801; KEGG R02142; MetaNetX MNXR105243.
- Guanine + 5-Phospho-alpha-D-ribose 1-diphosphate => GMP + Diphosphate in the cytosol. Guanine phosphoribosyltransferase (EC 2.4.2.22, 2.4.2.7, 2.4.2.8), encoded by k141_29_157 or k141_47_410. Rhea 25424, 25425; KEGG R01229; MetaNetX MNXR100409.
- H+ + Phosphoenolpyruvate + UDP => Pyruvate + UTP in the cytosol. Pyruvate kinase(2) (EC 2.7.1.40), encoded by k141_29_24. KEGG R00659; MetaNetX MNXR103372.
- GDP + H+ + Phosphoenolpyruvate => GTP + Pyruvate in the cytosol. Pyruvate kinase(3) (EC 2.7.1.40), encoded by k141_29_24. Rhea 30295, 30296; KEGG R00430; MetaNetX MNXR100460.
- ADP + Reduced thioredoxin => DADP + H2O + Oxidized thioredoxin in the cytosol. Ribonucleoside-diphosphate reductase (ADP) (EC 1.17.4.1), encoded by k141_6_13. KEGG R02017; MetaNetX MNXR104060.
- GDP + Reduced thioredoxin => DGDP + H2O + Oxidized thioredoxin in the cytosol. Ribonucleoside-diphosphate reductase (GDP) (EC 1.17.4.1), encoded by k141_6_13. KEGG R02019; MetaNetX MNXR104062.
- ATP + DGMP <=> ADP + DGDP in the cytosol. Deoxyguanylate kinase (dGMP:ATP) (EC 2.7.4.12, 2.7.4.13, 2.7.4.8), encoded by k141_47_545. Rhea 12697, 12698; KEGG R02090; MetaNetX MNXR97320.
- ATP + DGDP <=> ADP + DGTP in the cytosol. Nucleoside-diphosphate kinase (ATP:dGDP) (EC 2.7.4.6), encoded by k141_47_345. Rhea 27690, 27691; KEGG R01857; MetaNetX MNXR96118.
- DGTP + H2O => DGMP + H+ + Diphosphate in the cytosol. Nucleoside triphosphate pyrophosphorylase (dgtp) (EC 3.6.1.-, 3.6.1.19, 3.6.1.9), encoded by k141_47_234 or k141_4_8. Rhea 28362, 28363; KEGG R01855; MetaNetX MNXR102049.
- DGTP + H2O => Deoxyguanosine + Inorganic triphosphate in the cytosol. Nucleoside triphosphate tripolyhydrolase (EC 3.1.5.1), encoded by k141_47_500. Rhea 15193, 15194; KEGG R01856; MetaNetX MNXR102057.
- Reduced thioredoxin + UDP => DUDP + H2O + Oxidized thioredoxin in the cytosol. Ribonucleoside-diphosphate reductase (UDP) (EC 1.17.4.1), encoded by k141_6_13. KEGG R02018; MetaNetX MNXR104066.
- ATP + Reduced thioredoxin => DATP + H2O + Oxidized thioredoxin in the cytosol. Ribonucleoside triphosphate reductase  ATP (EC 1.17.4.2), encoded by k141_4_21 or k141_6_13 or (k141_4_21 and k141_4_22). KEGG R02014; MetaNetX MNXR104070.
- ATP + Flavodoxin (reduced) - obsolete => DATP + Flavodoxin (oxidized) - obsolete + H2O in the cytosol. Ribonucleoside-triphosphate reductase (ATP) (flavodoxin), encoded by k141_4_21 or (k141_4_21 and k141_4_22). MetaNetX MNXR104071.
- GTP + Reduced thioredoxin => DGTP + H2O + Oxidized thioredoxin in the cytosol. Ribonucleoside triphosphate reductase  GTP (EC 1.17.4.2), encoded by k141_4_21 or k141_6_13 or (k141_4_21 and k141_4_22). KEGG R02020; MetaNetX MNXR104073.
- Flavodoxin (reduced) - obsolete + GTP => DGTP + Flavodoxin (oxidized) - obsolete + H2O in the cytosol. Ribonucleoside-triphosphate reductase (GTP) (flavodoxin), encoded by k141_4_21 or (k141_4_21 and k141_4_22). MetaNetX MNXR104074.
- H2O + Xanthosine => D-Ribose + Xanthine in the cytosol. Xanthosine hydrolase (EC 3.2.2.1), encoded by k141_28_264. Rhea 27994, 27995; KEGG R02143; MetaNetX MNXR105245.

Genes: k141_13_30, k141_47_345, k141_47_545, k141_28_115, k141_29_28, k141_29_157, k141_47_410, k141_47_379, k141_29_165, k141_43_44, k141_47_420, k141_14_20, k141_29_12, k141_47_281, k141_47_404, k141_47_166, k141_47_66, k141_28_166, k141_28_81, k141_47_234, k141_28_80, k141_43_47, k141_11_20, k141_28_264, k141_48_21, k141_47_550, k141_28_193, k141_47_357, k141_47_538, k141_47_539, k141_47_233, k141_4_8, k141_47_500, k141_29_24, k141_6_13, k141_4_21, k141_4_22, k141_47_391, k141_29_133, k141_47_131, k141_29_39

Subsystem: Nucleotide Salvage Pathway